Pathway: Two-component system - Enterobacter sp. SES19
KEGG pathway ente02020
Organism: Enterobacter sp. SES19 (Prokaryotes > Bacteria > Enterobacteria > Enterobacter)
Projected from a reference pathway through KEGG orthologs, so not all of it need apply to this organism.
Only part of this genome's gene assignments is listed here.
Class: Environmental Information Processing > Signal transduction

Interactions and regulation (reference wiring, genes placed by orthology)
- Key: -> activation, -| inhibition, => induced expression, =| repressed expression, --- binding, -+- dissociation, ..> indirect effect, -/- lost interaction, ... state change.
- Orthophosphate is linked to phoR (relation type not given)
- phoR -> phoB (phosphorylation)
- phoB => phoA
- Nitrate/Nitrite is linked to narX and narQ (relation type not given)
- narX -> narL (phosphorylation)
- narL =| frdA; GXP72_02050 [frdB]; frdC; frdD
- narL => narH; narI; fdxH; fdnI
- narQ -> narL (phosphorylation)
- Magnesium cation is linked to phoQ (relation type not given)
- phoQ -> phoP (phosphorylation)
- Polymyxin B is linked to phoQ (relation type not given)
- Potassium cation is linked to envZ (relation type not given)
- envZ -> ompR (phosphorylation)
- rstB -> rstA (phosphorylation)
- creC -> creB (phosphorylation)
- mzrA -> envZ
- D-Glucose is linked to the complex of rcsC + rcsF (relation type not given)
- the complex of rcsC + rcsF -> rcsD (phosphorylation)
- rcsD -> the complex of rcsA + rcsB (phosphorylation)
- sdiA -> uvrY
- csrA => barA
- barA -> uvrY (phosphorylation)
- baeS -> baeR (phosphorylation)
- baeR => acrD
- baeR =| mdtC
- pmrA => arnB
- L-Noradrenaline/L-Adrenaline -> qseC
- qseC -> qseB (phosphorylation)
- qseB => GXP72_14595 [fliC]; GXP72_14585 [fliA]; motA; flhD; flhC
- Ubiquinone/Menaquinone/2-Demethylmenaquinone -| arcB
- kdpE => kdpA; kdpB; kdpC; kdpF
- glnD -> glnB
- glnB -> glnL
- glnL -> glnG (phosphorylation)
- glnG => glnA
- Nitrogen is linked to glnL (relation type not given)
- L-Noradrenaline/L-Adrenaline is linked to qseC (relation type not given)
- qseC -> qseE (indirect effect)
- qseE -> the complex of glrR + rpoN (phosphorylation)
- the complex of cheA + tsr group (tsr, tar, tap, GXP72_12180 [aer], GXP72_19740 [aer], GXP72_02285 [tsr], GXP72_02460 [tsr], GXP72_11370 [tsr], GXP72_19735 [tar], GXP72_11080 [trg], GXP72_11745 [trg], GXP72_02180 [mcp], GXP72_08890 [mcp], GXP72_10075 [mcp], GXP72_13300 [mcp], GXP72_19215 [mcp], GXP72_19245 [mcp]) + cheW -> cheY; GXP72_14330 [cheB]; GXP72_15910 [cheV] (phosphorylation)
- GXP72_14330 [cheB] -| tsr group (demethylation)
- cheR -> tsr group (methylation)
- Fumarate is linked to dcuS (relation type not given)
- dcuS -> dcuR (phosphorylation)
- flgM -| GXP72_14585 [fliA]

Genes
- frdA (GXP72_02055): succinate dehydrogenase flavoprotein subunit [K00244; EC 1.3.5.1]
- GXP72_02050: succinate dehydrogenase/fumarate reductase iron-sulfur subunit [K00245; EC 1.3.5.1]
- frdC (GXP72_02045): succinate dehydrogenase subunit C [K00246]
- frdD (GXP72_02040): succinate dehydrogenase subunit D [K00247]
- narH (GXP72_13265): nitrate reductase / nitrite oxidoreductase, beta subunit [K00371; EC 1.7.5.1, 1.7.99.-]
- narI (GXP72_13255): nitrate reductase gamma subunit [K00374; EC 1.7.5.1, 1.7.99.-]
- cydX (GXP72_06455): cytochrome bd-I ubiquinol oxidase subunit X [K00424; EC 7.1.1.7]
- cydB (GXP72_06450): cytochrome bd ubiquinol oxidase subunit II [K00426; EC 7.1.1.7]
- cydB (GXP72_11130): cytochrome bd ubiquinol oxidase subunit II [K00426; EC 7.1.1.7]
- cydB (GXP72_12315): cytochrome bd ubiquinol oxidase subunit II [K00426; EC 7.1.1.7]
- cheR (GXP72_14335): protein-glutamate O-methyltransferase CheR [K00575; EC 2.1.1.80]
- glnD (GXP72_04075): [protein-PII] uridylyltransferase [K00990; EC 2.7.7.59]
- phoA (GXP72_04725): alkaline phosphatase [K01077; EC 3.1.3.1]
- glsA (GXP72_07950): glutaminase [K01425; EC 3.5.1.2]
- glsB (GXP72_11375): glutaminase [K01425; EC 3.5.1.2]
- kdpF (GXP72_06360): potassium-transporting ATPase KdpF subunit [K01545]
- kdpA (GXP72_06355): potassium-transporting ATPase potassium-binding subunit [K01546]
- kdpB (GXP72_06350): potassium-transporting ATPase ATP-binding subunit [K01547; EC 7.2.2.6]
- kdpC (GXP72_06345): potassium-transporting ATPase KdpC subunit [K01548]
- citF (GXP72_12020): citrate lyase subunit alpha / citrate CoA-transferase [K01643; EC 2.8.3.10]
- citF (GXP72_19055): citrate lyase subunit alpha / citrate CoA-transferase [K01643; EC 2.8.3.10]
- citE (GXP72_12025): citrate lyase subunit beta / citryl-CoA lyase [K01644; EC 4.1.3.34]
- citE (GXP72_19060): citrate lyase subunit beta / citryl-CoA lyase [K01644; EC 4.1.3.34]
- citD (GXP72_12030): citrate lyase subunit gamma (acyl carrier protein) [K01646]
- citD (GXP72_19065): citrate lyase subunit gamma (acyl carrier protein) [K01646]
- wecB (GXP72_22000): UDP-N-acetylglucosamine 2-epimerase (non-hydrolysing) [K01791; EC 5.1.3.14]
- citC (GXP72_12035): [citrate (pro-3S)-lyase] ligase [K01910; EC 6.2.1.22]
- citC (GXP72_19070): [citrate (pro-3S)-lyase] ligase [K01910; EC 6.2.1.22]
- glnA (GXP72_22450): glutamine synthetase [K01915; EC 6.3.1.2]
- pstS (GXP72_00140): phosphate transport system substrate-binding protein [K02040]
- dnaA (GXP72_00220): chromosomal replication initiator protein [K02313]
- flgM (GXP72_08610): anti-sigma-28 factor FlgM [K02398]
- flhC (GXP72_14400): flagellar transcriptional regulator FlhC [K02402]
- flhD (GXP72_14405): flagellar transcriptional regulator FlhD [K02403]
- GXP72_14585: RNA polymerase sigma factor FliA [K02405]
- GXP72_14595: flagellin [K02406]
- motA (GXP72_14395): flagellar motor stator protein MotA [K02556]
- rpoN (GXP72_20310): RNA polymerase factor sigma-54 [K03092]
- GXP72_07915: D-alanine--poly(phosphoribitol) ligase [K03367; EC 6.1.1.13]
- GXP72_02180: methyl-accepting chemotaxis protein [K03406]
- GXP72_08890: methyl-accepting chemotaxis protein [K03406]
- GXP72_10075: methyl-accepting chemotaxis protein [K03406]
- GXP72_13300: methyl-accepting chemotaxis protein [K03406]
- GXP72_19215: methyl-accepting chemotaxis protein [K03406]
- GXP72_19245: methyl-accepting chemotaxis protein [K03406]
- cheA (GXP72_14385): chemotaxis protein CheA [K03407; EC 2.7.13.3]
- cheW (GXP72_14380): chemotaxis protein CheW [K03408]
- GXP72_14330: two-component system, chemotaxis family, protein-glutamate methylesterase/glutaminase [K03412; EC 3.1.1.61, 3.5.1.44]
- cheY (GXP72_14325): chemotaxis protein CheY [K03413]
- GXP72_15910: two-component system, chemotaxis family, chemotaxis protein CheV [K03415]
- csrA (GXP72_17935): carbon storage regulator [K03563]
- GXP72_12180: aerotaxis receptor [K03776]
- GXP72_19740: aerotaxis receptor [K03776]
- glnB (GXP72_17235): nitrogen regulatory protein P-II 1 [K04751]
- degP (GXP72_04055): serine protease Do [K04771; EC 3.4.21.107]
- GXP72_02285: methyl-accepting chemotaxis protein I, serine sensor receptor [K05874]
- GXP72_02460: methyl-accepting chemotaxis protein I, serine sensor receptor [K05874]
- tsr (GXP72_03050): methyl-accepting chemotaxis protein [K05874]
- GXP72_11370: methyl-accepting chemotaxis protein I, serine sensor receptor [K05874]
- tar (GXP72_14345): methyl-accepting chemotaxis protein II [K05875]
- GXP72_19735: methyl-accepting chemotaxis protein II, aspartate sensor receptor [K05875]
- GXP72_11080: methyl-accepting chemotaxis protein III, ribose and galactose sensor receptor [K05876]
- GXP72_11745: methyl-accepting chemotaxis protein III, ribose and galactose sensor receptor [K05876]
- tap (GXP72_14340): methyl-accepting chemotaxis protein IV [K05877]
- citX (GXP72_12015): holo-ACP synthase [K05964; EC 2.7.7.61]
- citX (GXP72_19050): holo-ACP synthase [K05964; EC 2.7.7.61]
- citG (GXP72_12010): triphosphoribosyl-dephospho-CoA synthase [K05966; EC 2.4.2.52]
- citG (GXP72_19045): triphosphoribosyl-dephospho-CoA synthase [K05966; EC 2.4.2.52]
- rcsF (GXP72_04220): RcsF protein [K06080]
- uraH (GXP72_00485): 5-hydroxyisourate hydrolase [K07127; EC 3.5.2.17]
- uraH (GXP72_08155): 5-hydroxyisourate hydrolase [K07127; EC 3.5.2.17]
- msrP (GXP72_20550): methionine sulfoxide reductase catalytic subunit [K07147; EC 1.8.-.-]
- phoR (GXP72_04795): two-component system, OmpR family, phosphate regulon sensor histidine kinase PhoR [K07636; EC 2.7.13.3]
- phoQ (GXP72_08930): two-component system, OmpR family, sensor histidine kinase PhoQ [K07637; EC 2.7.13.3]
- envZ (GXP72_21190): two-component system, OmpR family, osmolarity sensor histidine kinase EnvZ [K07638; EC 2.7.13.3]
- rstB (GXP72_09990): two-component system, OmpR family, sensor histidine kinase RstB [K07639; EC 2.7.13.3]
- cpxA (GXP72_22325): two-component system, OmpR family, sensor histidine kinase CpxA [K07640; EC 2.7.13.3]
- creC (GXP72_03300): two-component system, OmpR family, sensor histidine kinase CreC [K07641; EC 2.7.13.3]
- baeS (GXP72_15275): two-component system, OmpR family, sensor histidine kinase BaeS [K07642; EC 2.7.13.3]
- qseC (GXP72_19320): two-component system, OmpR family, sensor histidine kinase QseC [K07645; EC 2.7.13.3]
- arcB (GXP72_20345): two-component system, OmpR family, aerobic respiration control sensor histidine kinase ArcB [K07648; EC 2.7.13.3]
- phoB (GXP72_04790): two-component system, OmpR family, phosphate regulon response regulator PhoB [K07657]
- ompR (GXP72_21195): two-component system, OmpR family, phosphate regulon response regulator OmpR [K07659]
- phoP (GXP72_08935): two-component system, OmpR family, response regulator PhoP [K07660]
- rstA (GXP72_10000): two-component system, OmpR family, response regulator RstA [K07661]
- creB (GXP72_03295): two-component system, OmpR family, catabolic regulation response regulator CreB [K07663]
- baeR (GXP72_15280): two-component system, OmpR family, response regulator BaeR [K07664]
- qseB (GXP72_19315): two-component system, OmpR family, response regulator QseB [K07666]
- kdpE (GXP72_06335): two-component system, OmpR family, KDP operon response regulator KdpE [K07667]
- narX (GXP72_13280): two-component system, NarL family, nitrate/nitrite sensor histidine kinase NarX [K07673; EC 2.7.13.3]
- narQ (GXP72_16765): two-component system, NarL family, nitrate/nitrite sensor histidine kinase NarQ [K07674; EC 2.7.13.3]
- rcsD (GXP72_15790): two-component system, NarL family, sensor histidine kinase RcsD [K07676; EC 2.7.13.3]
- rcsC (GXP72_15800): two-component system, NarL family, capsular synthesis sensor histidine kinase RcsC [K07677; EC 2.7.13.3]
- barA (GXP72_18360): two-component system, NarL family, sensor histidine kinase BarA [K07678; EC 2.7.13.3]
- narL (GXP72_13285): two-component system, NarL family, nitrate/nitrite response regulator NarL [K07684]
- rcsB (GXP72_15795): two-component system, NarL family, captular synthesis response regulator RcsB [K07687]
- fimZ (GXP72_05445): two-component system, NarL family, response regulator, fimbrial Z protein, FimZ [K07688]
- uvrY (GXP72_14545): two-component system, NarL family, invasion response regulator UvrY [K07689]
- dcuS (GXP72_14760): two-component system, CitB family, sensor histidine kinase DcuS [K07701; EC 2.7.13.3]
- dcuR (GXP72_14765): two-component system, CitB family, response regulator DcuR [K07703]
- glnL (GXP72_22455): two-component system, NtrC family, nitrogen regulation sensor histidine kinase GlnL [K07708; EC 2.7.13.3]
- qseE (GXP72_17250): two-component system, NtrC family, sensor histidine kinase GlrK [K07711; EC 2.7.13.3]
- glnG (GXP72_22460): two-component system, NtrC family, nitrogen regulation response regulator GlnG [K07712]
- glrR (GXP72_17240): two-component system, NtrC family, response regulator GlrR [K07715]
- pmrA (GXP72_20205): two-component system, OmpR family, response regulator BasR [K07771]
- rcsA (GXP72_14695): (GenBank) transcriptional regulator RcsA [K07781]
- sdiA (GXP72_14555): (GenBank) transcriptional regulator SdiA [K07782]
- uhpT (GXP72_00385): MFS transporter, OPA family, hexose phosphate transport protein UhpT [K07784]
- silA (GXP72_11535): copper/silver efflux system protein [K07787]
- mdtC (GXP72_15265): multidrug efflux pump [K07789]
- GXP72_11550: efflux transporter outer membrane subunit [K07796]
- arnB (GXP72_21470): UDP-4-amino-4-deoxy-L-arabinose-oxoglutarate aminotransferase [K07806; EC 2.6.1.87]
- cusF (GXP72_11545): Cu(I)/Ag(I) efflux system periplasmic protein CusF [K07810]
- fdxH (GXP72_11920): formate dehydrogenase-N, beta subunit [K08349]
- fdnI (GXP72_11915): formate dehydrogenase-N, gamma subunit [K08350]
- ddpX (GXP72_11790): zinc D-Ala-D-Ala dipeptidase [K08641; EC 3.4.13.22]
- gltK (GXP72_06170): glutamate/aspartate transport system permease protein [K10002]
- gltJ (GXP72_06175): glutamate/aspartate transport system permease protein [K10003]
- crp (GXP72_21035): (GenBank) cAMP-activated global transcriptional regulator CRP [K10914]
- tolC (GXP72_19390): outer membrane channel protein TolC [K12340]
- GXP72_07910: acyl carrier protein [K14188; EC 6.1.1.13]
- wzc (GXP72_15205): tyrosine-protein kinase Etk/Wzc [K16692; EC 2.7.10.3]
- msrQ (GXP72_20555): methionine sulfoxide reductase heme-binding subunit [K17247]
- acrD (GXP72_16770): multidrug efflux pump [K18324]
- wzb (GXP72_15210): low molecular weight protein-tyrosine phosphatase [K25307; EC 3.1.3.48]
- mzrA (GXP72_19860): modulator protein MzrA [K25864]
- yehT (GXP72_15425): two-component system, LytTR family, low-concentration pyruvate response regulator [K27883]
